results_no_weight_file (opencobra/cobratoolbox): Diterpenoid biosynthesis
Organism: Escherichia coli str. K-12 substr. MG1655
297 reactions.
The model file names no subsystems; reactions are grouped by the subsystem or pathway that their identifiers have in BiGG, VMH, KEGG or MetaCyc, so a group may be only a fragment of its pathway.

1. Geranylgeranyl-diphosphate pyrophosphate-lyase (cyclizing) (R02064)
   Geranylgeranyl diphosphate <=> Diphosphate + Casbene  (cytosol)

2. ent-Copalyl-diphosphate lyase (R02068)
   Geranylgeranyl diphosphate <=> Copalyl diphosphate  (cytosol)

3. ent-Copalyl-diphosphate diphosphate-lyase (R05092)
   Copalyl diphosphate <=> Diphosphate + ent-Kaurene  (cytosol)

4. rxn04145 (R06195)
   ent-Kaurene <=> Aconitine  (cytosol)

5. rxn04146 (R06196)
   ent-Kaurene <=> Veatchine  (cytosol)

6. ent-kaur-16-ene,NADPH:oxygen oxidoreductase (hydroxylating) (R06291)
   H+ + NADPH + O2 + ent-Kaurene <=> H2O + NADP+ + Kaurenol  (cytosol)

7. ent-Kaur-16-ene,NADPH:oxygen oxidoreductase (hydroxylating) (R06292)
   H+ + NADPH + O2 + Kaurenol <=> 2 H2O + NADP+ + Kaurenal  (cytosol)

8. ent-Kaur-16-ene,NADPH:oxygen oxidoreductase (hydroxylating) (R06293)
   NADPH + O2 + Kaurenal <=> H2O + NADP+ + Kaurenic acid  (cytosol)

9. ent-Kaur-16-en-19-oate,NADPH:oxygen oxidoreductase (hydroxylating) (R06294)
   H+ + NADPH + O2 + Kaurenic acid <=> H2O + NADP+ + (-)-Kaur-16-en-7beta-ol-19-oic acid  (cytosol)

10. ent-Kaur-16-en-19-oate,NADPH:oxygen oxidoreductase (hydroxylating) (R06295)
   H+ + NADPH + O2 + (-)-Kaur-16-en-7beta-ol-19-oic acid <=> 2 H2O + NADP+ + Gibberellin A12 aldehyde  (cytosol)

11. ent-Kaur-16-en-19-oate,NADPH:oxygen oxidoreductase (hydroxylating) (R06297)
   NADPH + O2 + Gibberellin A12 aldehyde <=> H2O + NADP+ + Gibberellin A12  (cytosol)

12. (gibberellin-44),2-oxoglutarate:oxygen oxidoreductase (R06322)
   akg + O2 + Gibberellin A12 <=> CO2 + succ + Gibberellin A15 open lactone  (cytosol)

13. (gibberellin-44),2-oxoglutarate:oxygen oxidoreductase (R06323)
   akg + O2 + Gibberellin A15 open lactone <=> CO2 + H2O + succ + Gibberellin A24  (cytosol)

14. (gibberellin-44),2-oxoglutarate:oxygen oxidoreductase (R06326)
   Gibberellin A24 <=> CO2 + Gibberellin A9  (cytosol)

15. rxn04205 (R06332)
   Gibberellin A9 <=> Gibberellin 20  (cytosol)

16. (Gibberellin-20),2-oxoglutarate:oxygen oxidoreductase (R03009)
   akg + O2 + Gibberellin 20 <=> CO2 + succ + Gibberellin 1  (cytosol)

17. (Gibberellin-1),2-oxoglutarate:oxygen oxidoreductase (R03008)
   akg + O2 + Gibberellin 1 <=> CO2 + succ + Gibberellin A8  (cytosol)

18. (gibberellin-1),2-oxoglutarate:oxygen oxidoreductase (R06345)
   Gibberellin A8 <=> Gibberellin A8-catabolite  (cytosol)

19. (Gibberellin-44),2-oxoglutarate:oxygen oxidoreductase (R03806)
   akg + O2 + Gibberellin A44 diacid <=> CO2 + H2O + succ + Gibberellin 19  (cytosol)

20. (gibberellin-44),2-oxoglutarate:oxygen oxidoreductase (R03807)
   Gibberellin 19 <=> CO2 + Gibberellin 20  (cytosol)

21. (gibberellin-1),2-oxoglutarate:oxygen oxidoreductase (R03809)
   akg + O2 + Gibberellin 20 <=> CO2 + succ + Gibberellin A29  (cytosol)

22. (gibberellin-1),2-oxoglutarate:oxygen oxidoreductase (R06344)
   Gibberellin A29 <=> Gibberellin A29-catabolite  (cytosol)

23. (gibberellin-44),2-oxoglutarate:oxygen oxidoreductase (R05097)
   akg + O2 + Gibberellin A53 <=> CO2 + succ + Gibberellin A44 diacid  (cytosol)

24. rxn04203 (R06330)
   Gibberellin A15 open lactone <=> Gibberellin A44 diacid  (cytosol)

25. rxn04208 (R06335)
   akg + O2 + Gibberellin A24 <=> CO2 + succ + Gibberellin A36  (cytosol)

26. rxn04198 (R06325)
   Gibberellin A37 open lactone <=> Gibberellin A36  (cytosol)

27. rxn04200 (R06327)
   Gibberellin A36 <=> CO2 + Gibberellin A4  (cytosol)

28. (gibberellin-20),2-oxoglutarate:oxygen oxidoreductase (R06336)
   akg + O2 + Gibberellin A9 <=> CO2 + succ + Gibberellin A4  (cytosol)

29. (gibberellin-1),2-oxoglutarate:oxygen oxidoreductase (R06338)
   akg + O2 + Gibberellin A4 <=> CO2 + succ + Gibberellin A34  (cytosol)

30. (gibberellin-1),2-oxoglutarate:oxygen oxidoreductase (R06342)
   Gibberellin A34 <=> Gibberellin A34-catabolite  (cytosol)

31. (gibberellin-1),2-oxoglutarate:oxygen oxidoreductase (R06337)
   akg + O2 + Gibberellin A9 <=> CO2 + succ + Gibberellin A51  (cytosol)

32. (gibberellin-1),2-oxoglutarate:oxygen oxidoreductase (R06343)
   Gibberellin A51 <=> Gibberellin A51-catabolite  (cytosol)

33. rxn04468 (R06617)
   Gibberellin A4 <=> Gibberellin A7  (cytosol)

34. rxn04223 (R06350)
   2,3-Dehydro-gibberellin A9 <=> Gibberellin A7  (cytosol)

35. rxn04469 (R06618)
   Gibberellin A7 <=> Gibberellin  (cytosol)

36. rxn04220 (R06347)
   Gibberellin A5 <=> Gibberellin  (cytosol)

37. rxn04470 (R06619)
   Gibberellin A4 <=> Gibberellin 1  (cytosol)

38. rxn04219 (R06346)
   Gibberellin 20 <=> Gibberellin A5  (cytosol)

39. rxn04204 (R06331)
   Gibberellin A24 <=> Gibberellin 19  (cytosol)

40. rxn04222 (R06349)
   Gibberellin A9 <=> 2,3-Dehydro-gibberellin A9  (cytosol)

41. rxn04207 (R06334)
   Gibberellin A15 open lactone <=> Gibberellin A37 open lactone  (cytosol)

42. rxn04197 (R06324)
   Gibberellin A14 <=> Gibberellin A37 open lactone  (cytosol)

43. rxn04202 (R06329)
   Gibberellin A12 <=> Gibberellin A53  (cytosol)

44. rxn04213 (R06340)
   Gibberellin A53 aldehyde <=> Gibberellin A53  (cytosol)

45. rxn04206 (R06333)
   Gibberellin A12 <=> Gibberellin A14  (cytosol)

46. rxn04212 (R06339)
   Gibberellin A14 aldehyde <=> Gibberellin A14  (cytosol)

47. rxn04201 (R06328)
   Gibberellin A12 aldehyde <=> Gibberellin A53 aldehyde  (cytosol)

48. rxn04214 (R06341)
   Gibberellin A12 aldehyde <=> Gibberellin A14 aldehyde  (cytosol)

49. ent-Kaur-16-en-19-oate,NADPH:oxygen oxidoreductase (hydroxylating) (R06296)
   H+ + NADPH + O2 + (-)-Kaur-16-en-7beta-ol-19-oic acid <=> H2O + NADP+ + 6beta,7beta-Dihydroxykaurenoic acid  (cytosol)

50. OsDTC1 (R09119)
   Copalyl diphosphate <=> Diphosphate + 5beta,8alpha,9beta,10alpha,14beta-13-ethenyl-14-methylpodocarp-12-ene  (cytosol)

51. Copalyl-diphosphate diphosphate-lyase (cyclizing) (R09120)
   Copalyl diphosphate <=> Diphosphate + C18227  (cytosol)

52. OsKS5 (R09121)
   Copalyl diphosphate <=> Diphosphate + 5beta,9beta,10alpha,13alpha-pimara-8(14),15-diene  (cytosol)

53. (+)-Copalyl-diphosphate lyase (decyclizing) (R06298)
   Geranylgeranyl diphosphate <=> (+)-Copalyl diphosphate  (cytosol)

54. Copalyl-diphosphate diphosphate-lyase (cyclizing) (R06300)
   (+)-Copalyl diphosphate <=> Diphosphate + (+)-Sandaracopimaradiene  (cytosol)

55. Copalyl-diphosphate diphosphate-lyase (cyclizing) (R06301)
   (+)-Copalyl diphosphate <=> Diphosphate + Abietadiene  (cytosol)

56. rxn04224 (R06351)
   H+ + NADPH + O2 + Abietadiene <=> H2O + NADP+ + Abietol  (cytosol)

57. rxn04227 (R06354)
   H+ + NADPH + O2 + Abietol <=> 2 H2O + NADP+ + Abietal  (cytosol)

58. rxn04230 (R06357)
   H2O + NAD+ + Abietal <=> 2 H+ + NADH + Abietate  (cytosol)

59. Copalyl-diphosphate diphosphate-lyase (cyclizing) (R06302)
   (+)-Copalyl diphosphate <=> Diphosphate + Levopimaradiene  (cytosol)

60. rxn04225 (R06352)
   Levopimaradiene <=> Levopimarinol  (cytosol)

61. rxn04228 (R06355)
   Levopimarinol <=> Levopimarinal  (cytosol)

62. rxn04231 (R06358)
   Levopimarinal <=> L-Pimaric acid  (cytosol)

63. Copalyl-diphosphate diphosphate-lyase (cyclizing) (R06303)
   (+)-Copalyl diphosphate <=> Diphosphate + Neoabietadiene  (cytosol)

64. rxn04226 (R06353)
   Neoabietadiene <=> Neoabietol  (cytosol)

65. rxn04229 (R06356)
   Neoabietol <=> Neoabietal  (cytosol)

66. rxn04232 (R06359)
   Neoabietal <=> Neoabietic acid  (cytosol)

67. Copalyl-diphosphate diphosphate-lyase (cyclizing) (R06304)
   (+)-Copalyl diphosphate <=> Diphosphate + Palustradiene  (cytosol)

68. R09108
   Palustradiene <=> Palustradienol  (cytosol)

69. R09109
   Palustradienol <=> Palustradienal  (cytosol)

70. R09110
   Palustradienal <=> NSC 148945  (cytosol)

71. Copalyl diphosphate-lyase (isopimara-7,15-diene-forming) (R09111)
   (+)-Copalyl diphosphate <=> Diphosphate + (+)-isopimara-7,15-diene  (cytosol)

72. R09112
   (+)-isopimara-7,15-diene <=> (13S)-pimara-7,15-dien-18-ol  (cytosol)

73. R09113
   (13S)-pimara-7,15-dien-18-ol <=> (13S)-pimara-7,15-dien-18-al  (cytosol)

74. R09114
   (13S)-pimara-7,15-dien-18-al <=> Isopimaric acid  (cytosol)

75. Geranylgeranyl-diphosphate diphosphate-lyase (cyclizing, taxadiene (R06305)
   Geranylgeranyl diphosphate <=> Diphosphate + Taxa-4,11-diene  (cytosol)

76. Taxa-4,11-diene,hydrogen-donor:oxygen oxidoreductase (R06306)
   O2 + AH2 + Taxa-4,11-diene <=> H2O + A + Taxa-4(20),11(12)-dien-5alpha-ol  (cytosol)

77. 13-O-beta-Phenylalanoylbaccatin III 2'-hydroxylase (R08173)
   O2 + AH2 + 3'-N-Debenzoyl-2'-deoxytaxol <=> H2O + A + 3'-N-Debenzoyltaxol  (cytosol)

78. benzoyl-CoA:3'-N-debenzoyltaxol 3'-N-benzoyltransferase (R08171)
   Benzoyl-CoA + 3'-N-Debenzoyltaxol <=> CoA + Paclitaxel  (cytosol)

79. Acetyl-CoA:taxa-4(20),11-dien-5alpha-ol O-acetyltransferase (R06307)
   Acetyl-CoA + Taxa-4(20),11(12)-dien-5alpha-ol <=> CoA + Taxa-4(20),11(12)-dien-5alpha-yl acetate  (cytosol)

80. Taxa-4(20),11-dien-5alpha-yl acetate,NADPH:oxygen oxidoreductase (R06309)
   H+ + NADPH + O2 + Taxa-4(20),11(12)-dien-5alpha-yl acetate <=> H2O + NADP+ + 5alpha-Acetoxytaxa-4(20),11(12)-dien-10beta-ol  (cytosol)

81. rxn04192 (R06319)
   5alpha-Acetoxytaxa-4(20),11(12)-dien-10beta-ol <=> 10-Deacetyl-2-debenzoylbaccatin III  (cytosol)

82. Benzoyl-CoA:taxan-2alpha-ol O-benzoyltransferase (R06310)
   Benzoyl-CoA + 10-Deacetyl-2-debenzoylbaccatin III <=> CoA + 10-Deacetylbaccatin III  (cytosol)

83. Acetyl-CoA:taxan-10beta-ol O-transferase (R06311)
   Acetyl-CoA + 10-Deacetylbaccatin III <=> CoA + Baccatin III  (cytosol)

84. amino phenylpropanoyl-CoA:Baccatin III amino (R08172)
   Baccatin III + beta-Phenylalanoyl-CoA <=> CoA + 3'-N-Debenzoyl-2'-deoxytaxol  (cytosol)

85. rxn04191 (R06318)
   Taxa-4(20),11(12)-dien-5alpha,13alpha-diol <=> 10-Deacetyl-2-debenzoylbaccatin III  (cytosol)

86. Taxa-4(20),11-dien-5alpha-ol,NADPH:oxygen oxidoreductase (R06308)
   H+ + NADPH + O2 + Taxa-4(20),11(12)-dien-5alpha-ol <=> H2O + NADP+ + Taxa-4(20),11(12)-dien-5alpha,13alpha-diol  (cytosol)

87. rxn04185 (R06312)
   Geranylgeranyl diphosphate <=> syn-Copalyl diphosphate  (cytosol)

88. rxn04186 (R06313)
   H2O + syn-Copalyl diphosphate <=> Diphosphate + Aphidicolan-16beta-ol  (cytosol)

89. rxn04189 (R06316)
   Aphidicolan-16beta-ol <=> Aphidicolin  (cytosol)

90. 9alpha-Copalyl-diphosphate diphosphate-lyase (stemar-13-ene-forming) (R09115)
   syn-Copalyl diphosphate <=> Diphosphate + (4aS,6aS,9R,11aR,11bS)-4,4,8,11b-tetramethyl-1,2,3,4,4a,5,6,6a,9,10,11,11b-dodecahydro-9,11a-methanocyclohepta[a]naphthalene  (cytosol)

91. 9alpha-Copalyl-diphosphate diphosphate-lyase [stemod-13(17)-ene-forming] (R09116)
   syn-Copalyl diphosphate <=> Diphosphate + (4aS,6aS,8S,11aR,11bS)-4,4,11b-trimethyl-9-methylenetetradecahydro-8,11a-methanocyclohepta[a]naphthalene  (cytosol)

92. 9alpha-Copalyl-diphosphate diphosphate-lyase (9beta-pimara-7,15-diene-forming) (R09117)
   syn-Copalyl diphosphate <=> Diphosphate + (-)-9beta-pimara-7,15-diene  (cytosol)

93. R09118
   (-)-9beta-pimara-7,15-diene <=> 3beta-Hydroxy-9beta-pimara-7,15-diene-19,6beta-olide  (cytosol)

94. 3beta-hydroxy-9beta-pimara-7,15-diene-19,6beta-olide:NAD+oxidoreductase (R08916)
   NAD+ + 3beta-Hydroxy-9beta-pimara-7,15-diene-19,6beta-olide <=> H+ + NADH + Momilactone A  (cytosol)

95. 3beta-hydroxy-9beta-pimara-7,15-diene-19,6beta-olide:NADP+oxidoreductase (R08917)
   NADP+ + 3beta-Hydroxy-9beta-pimara-7,15-diene-19,6beta-olide <=> H+ + NADPH + Momilactone A  (cytosol)

96. rxn04194 (R06321)
   Geranylgeranyl diphosphate <=> Cembrene  (cytosol)

97. geranyl-diphosphate diphosphohydrolase (R08993)
   H2O + Geranylgeranyl diphosphate <=> Diphosphate + Geranylgeraniol  (cytosol)

98. GGOH-18-hydroxylase (R09122)
   H+ + NADPH + O2 + Geranylgeraniol <=> H2O + NADP+ + (2Z,6E)-2-[(3E)-4,8-dimethylnona-3,7-dien-1-yl]-6-methylocta-2,6-diene-1,8-diol  (cytosol)

99. Geranylgeranyl diphosphate-lyase (fusicocca-2,10(14)-diene-forming) (R09123)
   Geranylgeranyl diphosphate <=> Diphosphate + Fusicocca-2,10(14)-diene  (cytosol)

100. Geranylgeranyl-diphosphate pyrophosphate-lyase (cyclizing) (R02064_e)
   Geranylgeranyl diphosphate <=> Diphosphate + Casbene  (extracellular space)

101. ent-Copalyl-diphosphate lyase (R02068_e)
   Geranylgeranyl diphosphate <=> Copalyl diphosphate  (extracellular space)

102. ent-Copalyl-diphosphate diphosphate-lyase (R05092_e)
   Copalyl diphosphate <=> Diphosphate + ent-Kaurene  (extracellular space)

103. rxn04145 (R06195_e)
   ent-Kaurene <=> Aconitine  (extracellular space)

104. rxn04146 (R06196_e)
   ent-Kaurene <=> Veatchine  (extracellular space)

105. ent-kaur-16-ene,NADPH:oxygen oxidoreductase (hydroxylating) (R06291_e)
   H+ + O2 + NADPH + ent-Kaurene <=> H2O + NADP+ + Kaurenol  (extracellular space)

106. ent-Kaur-16-ene,NADPH:oxygen oxidoreductase (hydroxylating) (R06292_e)
   H+ + O2 + NADPH + Kaurenol <=> 2 H2O + NADP+ + Kaurenal  (extracellular space)

107. ent-Kaur-16-ene,NADPH:oxygen oxidoreductase (hydroxylating) (R06293_e)
   O2 + NADPH + Kaurenal <=> H2O + NADP+ + Kaurenic acid  (extracellular space)

108. ent-Kaur-16-en-19-oate,NADPH:oxygen oxidoreductase (hydroxylating) (R06294_e)
   H+ + O2 + NADPH + Kaurenic acid <=> H2O + NADP+ + (-)-Kaur-16-en-7beta-ol-19-oic acid  (extracellular space)

109. ent-Kaur-16-en-19-oate,NADPH:oxygen oxidoreductase (hydroxylating) (R06295_e)
   H+ + O2 + NADPH + (-)-Kaur-16-en-7beta-ol-19-oic acid <=> 2 H2O + NADP+ + Gibberellin A12 aldehyde  (extracellular space)

110. ent-Kaur-16-en-19-oate,NADPH:oxygen oxidoreductase (hydroxylating) (R06297_e)
   O2 + NADPH + Gibberellin A12 aldehyde <=> H2O + NADP+ + Gibberellin A12  (extracellular space)

111. (gibberellin-44),2-oxoglutarate:oxygen oxidoreductase (R06322_e)
   akg + O2 + Gibberellin A12 <=> CO2 + succ + Gibberellin A15 open lactone  (extracellular space)

112. (gibberellin-44),2-oxoglutarate:oxygen oxidoreductase (R06323_e)
   akg + O2 + Gibberellin A15 open lactone <=> CO2 + H2O + succ + Gibberellin A24  (extracellular space)

113. (gibberellin-44),2-oxoglutarate:oxygen oxidoreductase (R06326_e)
   Gibberellin A24 <=> CO2 + Gibberellin A9  (extracellular space)

114. rxn04205 (R06332_e)
   Gibberellin A9 <=> Gibberellin 20  (extracellular space)

115. (Gibberellin-20),2-oxoglutarate:oxygen oxidoreductase (R03009_e)
   akg + O2 + Gibberellin 20 <=> CO2 + succ + Gibberellin 1  (extracellular space)

116. (Gibberellin-1),2-oxoglutarate:oxygen oxidoreductase (R03008_e)
   akg + O2 + Gibberellin 1 <=> CO2 + succ + Gibberellin A8  (extracellular space)

117. (gibberellin-1),2-oxoglutarate:oxygen oxidoreductase (R06345_e)
   Gibberellin A8 <=> Gibberellin A8-catabolite  (extracellular space)

118. (Gibberellin-44),2-oxoglutarate:oxygen oxidoreductase (R03806_e)
   akg + O2 + Gibberellin A44 diacid <=> CO2 + H2O + succ + Gibberellin 19  (extracellular space)

119. (gibberellin-44),2-oxoglutarate:oxygen oxidoreductase (R03807_e)
   Gibberellin 19 <=> CO2 + Gibberellin 20  (extracellular space)

120. (gibberellin-1),2-oxoglutarate:oxygen oxidoreductase (R03809_e)
   akg + O2 + Gibberellin 20 <=> CO2 + succ + Gibberellin A29  (extracellular space)

121. (gibberellin-1),2-oxoglutarate:oxygen oxidoreductase (R06344_e)
   Gibberellin A29 <=> Gibberellin A29-catabolite  (extracellular space)

122. (gibberellin-44),2-oxoglutarate:oxygen oxidoreductase (R05097_e)
   akg + O2 + Gibberellin A53 <=> CO2 + succ + Gibberellin A44 diacid  (extracellular space)

123. rxn04203 (R06330_e)
   Gibberellin A15 open lactone <=> Gibberellin A44 diacid  (extracellular space)

124. rxn04208 (R06335_e)
   akg + O2 + Gibberellin A24 <=> CO2 + succ + Gibberellin A36  (extracellular space)

125. rxn04198 (R06325_e)
   Gibberellin A37 open lactone <=> Gibberellin A36  (extracellular space)

126. rxn04200 (R06327_e)
   Gibberellin A36 <=> CO2 + Gibberellin A4  (extracellular space)

127. (gibberellin-20),2-oxoglutarate:oxygen oxidoreductase (R06336_e)
   akg + O2 + Gibberellin A9 <=> CO2 + succ + Gibberellin A4  (extracellular space)

128. (gibberellin-1),2-oxoglutarate:oxygen oxidoreductase (R06338_e)
   akg + O2 + Gibberellin A4 <=> CO2 + succ + Gibberellin A34  (extracellular space)

129. (gibberellin-1),2-oxoglutarate:oxygen oxidoreductase (R06342_e)
   Gibberellin A34 <=> Gibberellin A34-catabolite  (extracellular space)

130. (gibberellin-1),2-oxoglutarate:oxygen oxidoreductase (R06337_e)
   akg + O2 + Gibberellin A9 <=> CO2 + succ + Gibberellin A51  (extracellular space)

131. (gibberellin-1),2-oxoglutarate:oxygen oxidoreductase (R06343_e)
   Gibberellin A51 <=> Gibberellin A51-catabolite  (extracellular space)

132. rxn04468 (R06617_e)
   Gibberellin A4 <=> Gibberellin A7  (extracellular space)

133. rxn04223 (R06350_e)
   2,3-Dehydro-gibberellin A9 <=> Gibberellin A7  (extracellular space)

134. rxn04469 (R06618_e)
   Gibberellin A7 <=> Gibberellin  (extracellular space)

135. rxn04220 (R06347_e)
   Gibberellin A5 <=> Gibberellin  (extracellular space)

136. rxn04470 (R06619_e)
   Gibberellin A4 <=> Gibberellin 1  (extracellular space)

137. rxn04219 (R06346_e)
   Gibberellin 20 <=> Gibberellin A5  (extracellular space)

138. rxn04204 (R06331_e)
   Gibberellin A24 <=> Gibberellin 19  (extracellular space)

139. rxn04222 (R06349_e)
   Gibberellin A9 <=> 2,3-Dehydro-gibberellin A9  (extracellular space)

140. rxn04207 (R06334_e)
   Gibberellin A15 open lactone <=> Gibberellin A37 open lactone  (extracellular space)

141. rxn04197 (R06324_e)
   Gibberellin A14 <=> Gibberellin A37 open lactone  (extracellular space)

142. rxn04202 (R06329_e)
   Gibberellin A12 <=> Gibberellin A53  (extracellular space)

143. rxn04213 (R06340_e)
   Gibberellin A53 aldehyde <=> Gibberellin A53  (extracellular space)

144. rxn04206 (R06333_e)
   Gibberellin A12 <=> Gibberellin A14  (extracellular space)

145. rxn04212 (R06339_e)
   Gibberellin A14 aldehyde <=> Gibberellin A14  (extracellular space)

146. rxn04201 (R06328_e)
   Gibberellin A12 aldehyde <=> Gibberellin A53 aldehyde  (extracellular space)

147. rxn04214 (R06341_e)
   Gibberellin A12 aldehyde <=> Gibberellin A14 aldehyde  (extracellular space)

148. ent-Kaur-16-en-19-oate,NADPH:oxygen oxidoreductase (hydroxylating) (R06296_e)
   H+ + O2 + NADPH + (-)-Kaur-16-en-7beta-ol-19-oic acid <=> H2O + NADP+ + 6beta,7beta-Dihydroxykaurenoic acid  (extracellular space)

149. OsDTC1 (R09119_e)
   Copalyl diphosphate <=> Diphosphate + 5beta,8alpha,9beta,10alpha,14beta-13-ethenyl-14-methylpodocarp-12-ene  (extracellular space)

150. Copalyl-diphosphate diphosphate-lyase (cyclizing) (R09120_e)
   Copalyl diphosphate <=> Diphosphate + C18227  (extracellular space)

151. OsKS5 (R09121_e)
   Copalyl diphosphate <=> Diphosphate + 5beta,9beta,10alpha,13alpha-pimara-8(14),15-diene  (extracellular space)

152. (+)-Copalyl-diphosphate lyase (decyclizing) (R06298_e)
   Geranylgeranyl diphosphate <=> (+)-Copalyl diphosphate  (extracellular space)

153. Copalyl-diphosphate diphosphate-lyase (cyclizing) (R06300_e)
   (+)-Copalyl diphosphate <=> Diphosphate + (+)-Sandaracopimaradiene  (extracellular space)

154. Copalyl-diphosphate diphosphate-lyase (cyclizing) (R06301_e)
   (+)-Copalyl diphosphate <=> Diphosphate + Abietadiene  (extracellular space)

155. rxn04224 (R06351_e)
   H+ + O2 + NADPH + Abietadiene <=> H2O + NADP+ + Abietol  (extracellular space)

156. rxn04227 (R06354_e)
   H+ + O2 + NADPH + Abietol <=> 2 H2O + NADP+ + Abietal  (extracellular space)

157. rxn04230 (R06357_e)
   H2O + NAD+ + Abietal <=> 2 H+ + NADH + Abietate  (extracellular space)

158. Copalyl-diphosphate diphosphate-lyase (cyclizing) (R06302_e)
   (+)-Copalyl diphosphate <=> Diphosphate + Levopimaradiene  (extracellular space)

159. rxn04225 (R06352_e)
   Levopimaradiene <=> Levopimarinol  (extracellular space)

160. rxn04228 (R06355_e)
   Levopimarinol <=> Levopimarinal  (extracellular space)

161. rxn04231 (R06358_e)
   Levopimarinal <=> L-Pimaric acid  (extracellular space)

162. Copalyl-diphosphate diphosphate-lyase (cyclizing) (R06303_e)
   (+)-Copalyl diphosphate <=> Diphosphate + Neoabietadiene  (extracellular space)

163. rxn04226 (R06353_e)
   Neoabietadiene <=> Neoabietol  (extracellular space)

164. rxn04229 (R06356_e)
   Neoabietol <=> Neoabietal  (extracellular space)

165. rxn04232 (R06359_e)
   Neoabietal <=> Neoabietic acid  (extracellular space)

166. Copalyl-diphosphate diphosphate-lyase (cyclizing) (R06304_e)
   (+)-Copalyl diphosphate <=> Diphosphate + Palustradiene  (extracellular space)

167. R09108 (R09108_e)
   Palustradiene <=> Palustradienol  (extracellular space)

168. R09109 (R09109_e)
   Palustradienol <=> Palustradienal  (extracellular space)

169. R09110 (R09110_e)
   Palustradienal <=> NSC 148945  (extracellular space)

170. Copalyl diphosphate-lyase (isopimara-7,15-diene-forming) (R09111_e)
   (+)-Copalyl diphosphate <=> Diphosphate + (+)-isopimara-7,15-diene  (extracellular space)

171. R09112 (R09112_e)
   (+)-isopimara-7,15-diene <=> (13S)-pimara-7,15-dien-18-ol  (extracellular space)

172. R09113 (R09113_e)
   (13S)-pimara-7,15-dien-18-ol <=> (13S)-pimara-7,15-dien-18-al  (extracellular space)

173. R09114 (R09114_e)
   (13S)-pimara-7,15-dien-18-al <=> Isopimaric acid  (extracellular space)

174. Geranylgeranyl-diphosphate diphosphate-lyase (cyclizing, taxadiene (R06305_e)
   Geranylgeranyl diphosphate <=> Diphosphate + Taxa-4,11-diene  (extracellular space)

175. Taxa-4,11-diene,hydrogen-donor:oxygen oxidoreductase (R06306_e)
   O2 + AH2 + Taxa-4,11-diene <=> H2O + A + Taxa-4(20),11(12)-dien-5alpha-ol  (extracellular space)

176. 13-O-beta-Phenylalanoylbaccatin III 2'-hydroxylase (R08173_e)
   O2 + AH2 + 3'-N-Debenzoyl-2'-deoxytaxol <=> H2O + A + 3'-N-Debenzoyltaxol  (extracellular space)

177. benzoyl-CoA:3'-N-debenzoyltaxol 3'-N-benzoyltransferase (R08171_e)
   Benzoyl-CoA + 3'-N-Debenzoyltaxol <=> CoA + Paclitaxel  (extracellular space)

178. Acetyl-CoA:taxa-4(20),11-dien-5alpha-ol O-acetyltransferase (R06307_e)
   Acetyl-CoA + Taxa-4(20),11(12)-dien-5alpha-ol <=> CoA + Taxa-4(20),11(12)-dien-5alpha-yl acetate  (extracellular space)

179. Taxa-4(20),11-dien-5alpha-yl acetate,NADPH:oxygen oxidoreductase (R06309_e)
   H+ + O2 + NADPH + Taxa-4(20),11(12)-dien-5alpha-yl acetate <=> H2O + NADP+ + 5alpha-Acetoxytaxa-4(20),11(12)-dien-10beta-ol  (extracellular space)

180. rxn04192 (R06319_e)
   5alpha-Acetoxytaxa-4(20),11(12)-dien-10beta-ol <=> 10-Deacetyl-2-debenzoylbaccatin III  (extracellular space)

181. Benzoyl-CoA:taxan-2alpha-ol O-benzoyltransferase (R06310_e)
   Benzoyl-CoA + 10-Deacetyl-2-debenzoylbaccatin III <=> CoA + 10-Deacetylbaccatin III  (extracellular space)

182. Acetyl-CoA:taxan-10beta-ol O-transferase (R06311_e)
   Acetyl-CoA + 10-Deacetylbaccatin III <=> CoA + Baccatin III  (extracellular space)

183. amino phenylpropanoyl-CoA:Baccatin III amino (R08172_e)
   Baccatin III + beta-Phenylalanoyl-CoA <=> CoA + 3'-N-Debenzoyl-2'-deoxytaxol  (extracellular space)

184. rxn04191 (R06318_e)
   Taxa-4(20),11(12)-dien-5alpha,13alpha-diol <=> 10-Deacetyl-2-debenzoylbaccatin III  (extracellular space)

185. Taxa-4(20),11-dien-5alpha-ol,NADPH:oxygen oxidoreductase (R06308_e)
   H+ + O2 + NADPH + Taxa-4(20),11(12)-dien-5alpha-ol <=> H2O + NADP+ + Taxa-4(20),11(12)-dien-5alpha,13alpha-diol  (extracellular space)

186. rxn04185 (R06312_e)
   Geranylgeranyl diphosphate <=> syn-Copalyl diphosphate  (extracellular space)

187. rxn04186 (R06313_e)
   H2O + syn-Copalyl diphosphate <=> Diphosphate + Aphidicolan-16beta-ol  (extracellular space)

188. rxn04189 (R06316_e)
   Aphidicolan-16beta-ol <=> Aphidicolin  (extracellular space)

189. 9alpha-Copalyl-diphosphate diphosphate-lyase (stemar-13-ene-forming) (R09115_e)
   syn-Copalyl diphosphate <=> Diphosphate + (4aS,6aS,9R,11aR,11bS)-4,4,8,11b-tetramethyl-1,2,3,4,4a,5,6,6a,9,10,11,11b-dodecahydro-9,11a-methanocyclohepta[a]naphthalene  (extracellular space)

190. 9alpha-Copalyl-diphosphate diphosphate-lyase [stemod-13(17)-ene-forming] (R09116_e)
   syn-Copalyl diphosphate <=> Diphosphate + (4aS,6aS,8S,11aR,11bS)-4,4,11b-trimethyl-9-methylenetetradecahydro-8,11a-methanocyclohepta[a]naphthalene  (extracellular space)

191. 9alpha-Copalyl-diphosphate diphosphate-lyase (9beta-pimara-7,15-diene-forming) (R09117_e)
   syn-Copalyl diphosphate <=> Diphosphate + (-)-9beta-pimara-7,15-diene  (extracellular space)

192. R09118 (R09118_e)
   (-)-9beta-pimara-7,15-diene <=> 3beta-Hydroxy-9beta-pimara-7,15-diene-19,6beta-olide  (extracellular space)

193. 3beta-hydroxy-9beta-pimara-7,15-diene-19,6beta-olide:NAD+oxidoreductase (R08916_e)
   NAD+ + 3beta-Hydroxy-9beta-pimara-7,15-diene-19,6beta-olide <=> H+ + NADH + Momilactone A  (extracellular space)

194. 3beta-hydroxy-9beta-pimara-7,15-diene-19,6beta-olide:NADP+oxidoreductase (R08917_e)
   NADP+ + 3beta-Hydroxy-9beta-pimara-7,15-diene-19,6beta-olide <=> H+ + NADPH + Momilactone A  (extracellular space)

195. rxn04194 (R06321_e)
   Geranylgeranyl diphosphate <=> Cembrene  (extracellular space)

196. geranyl-diphosphate diphosphohydrolase (R08993_e)
   H2O + Geranylgeranyl diphosphate <=> Diphosphate + Geranylgeraniol  (extracellular space)

197. GGOH-18-hydroxylase (R09122_e)
   H+ + O2 + NADPH + Geranylgeraniol <=> H2O + NADP+ + (2Z,6E)-2-[(3E)-4,8-dimethylnona-3,7-dien-1-yl]-6-methylocta-2,6-diene-1,8-diol  (extracellular space)

198. Geranylgeranyl diphosphate-lyase (fusicocca-2,10(14)-diene-forming) (R09123_e)
   Geranylgeranyl diphosphate <=> Diphosphate + Fusicocca-2,10(14)-diene  (extracellular space)

199. Geranylgeranyl-diphosphate pyrophosphate-lyase (cyclizing) (R02064_p)
   Geranylgeranyl diphosphate <=> Diphosphate + Casbene  (periplasm)

200. ent-Copalyl-diphosphate lyase (R02068_p)
   Geranylgeranyl diphosphate <=> Copalyl diphosphate  (periplasm)

201. ent-Copalyl-diphosphate diphosphate-lyase (R05092_p)
   Copalyl diphosphate <=> Diphosphate + ent-Kaurene  (periplasm)

202. rxn04145 (R06195_p)
   ent-Kaurene <=> Aconitine  (periplasm)

203. rxn04146 (R06196_p)
   ent-Kaurene <=> Veatchine  (periplasm)

204. ent-kaur-16-ene,NADPH:oxygen oxidoreductase (hydroxylating) (R06291_p)
   H+ + O2 + NADPH + ent-Kaurene <=> H2O + NADP+ + Kaurenol  (periplasm)

205. ent-Kaur-16-ene,NADPH:oxygen oxidoreductase (hydroxylating) (R06292_p)
   H+ + O2 + NADPH + Kaurenol <=> 2 H2O + NADP+ + Kaurenal  (periplasm)

206. ent-Kaur-16-ene,NADPH:oxygen oxidoreductase (hydroxylating) (R06293_p)
   O2 + NADPH + Kaurenal <=> H2O + NADP+ + Kaurenic acid  (periplasm)

207. ent-Kaur-16-en-19-oate,NADPH:oxygen oxidoreductase (hydroxylating) (R06294_p)
   H+ + O2 + NADPH + Kaurenic acid <=> H2O + NADP+ + (-)-Kaur-16-en-7beta-ol-19-oic acid  (periplasm)

208. ent-Kaur-16-en-19-oate,NADPH:oxygen oxidoreductase (hydroxylating) (R06295_p)
   H+ + O2 + NADPH + (-)-Kaur-16-en-7beta-ol-19-oic acid <=> 2 H2O + NADP+ + Gibberellin A12 aldehyde  (periplasm)

209. ent-Kaur-16-en-19-oate,NADPH:oxygen oxidoreductase (hydroxylating) (R06297_p)
   O2 + NADPH + Gibberellin A12 aldehyde <=> H2O + NADP+ + Gibberellin A12  (periplasm)

210. (gibberellin-44),2-oxoglutarate:oxygen oxidoreductase (R06322_p)
   akg + O2 + Gibberellin A12 <=> CO2 + succ + Gibberellin A15 open lactone  (periplasm)

211. (gibberellin-44),2-oxoglutarate:oxygen oxidoreductase (R06323_p)
   akg + O2 + Gibberellin A15 open lactone <=> CO2 + H2O + succ + Gibberellin A24  (periplasm)

212. (gibberellin-44),2-oxoglutarate:oxygen oxidoreductase (R06326_p)
   Gibberellin A24 <=> CO2 + Gibberellin A9  (periplasm)

213. rxn04205 (R06332_p)
   Gibberellin A9 <=> Gibberellin 20  (periplasm)

214. (Gibberellin-20),2-oxoglutarate:oxygen oxidoreductase (R03009_p)
   akg + O2 + Gibberellin 20 <=> CO2 + succ + Gibberellin 1  (periplasm)

215. (Gibberellin-1),2-oxoglutarate:oxygen oxidoreductase (R03008_p)
   akg + O2 + Gibberellin 1 <=> CO2 + succ + Gibberellin A8  (periplasm)

216. (gibberellin-1),2-oxoglutarate:oxygen oxidoreductase (R06345_p)
   Gibberellin A8 <=> Gibberellin A8-catabolite  (periplasm)

217. (Gibberellin-44),2-oxoglutarate:oxygen oxidoreductase (R03806_p)
   akg + O2 + Gibberellin A44 diacid <=> CO2 + H2O + succ + Gibberellin 19  (periplasm)

218. (gibberellin-44),2-oxoglutarate:oxygen oxidoreductase (R03807_p)
   Gibberellin 19 <=> CO2 + Gibberellin 20  (periplasm)

219. (gibberellin-1),2-oxoglutarate:oxygen oxidoreductase (R03809_p)
   akg + O2 + Gibberellin 20 <=> CO2 + succ + Gibberellin A29  (periplasm)

220. (gibberellin-1),2-oxoglutarate:oxygen oxidoreductase (R06344_p)
   Gibberellin A29 <=> Gibberellin A29-catabolite  (periplasm)

221. (gibberellin-44),2-oxoglutarate:oxygen oxidoreductase (R05097_p)
   akg + O2 + Gibberellin A53 <=> CO2 + succ + Gibberellin A44 diacid  (periplasm)

222. rxn04203 (R06330_p)
   Gibberellin A15 open lactone <=> Gibberellin A44 diacid  (periplasm)

223. rxn04208 (R06335_p)
   akg + O2 + Gibberellin A24 <=> CO2 + succ + Gibberellin A36  (periplasm)

224. rxn04198 (R06325_p)
   Gibberellin A37 open lactone <=> Gibberellin A36  (periplasm)

225. rxn04200 (R06327_p)
   Gibberellin A36 <=> CO2 + Gibberellin A4  (periplasm)

226. (gibberellin-20),2-oxoglutarate:oxygen oxidoreductase (R06336_p)
   akg + O2 + Gibberellin A9 <=> CO2 + succ + Gibberellin A4  (periplasm)

227. (gibberellin-1),2-oxoglutarate:oxygen oxidoreductase (R06338_p)
   akg + O2 + Gibberellin A4 <=> CO2 + succ + Gibberellin A34  (periplasm)

228. (gibberellin-1),2-oxoglutarate:oxygen oxidoreductase (R06342_p)
   Gibberellin A34 <=> Gibberellin A34-catabolite  (periplasm)

229. (gibberellin-1),2-oxoglutarate:oxygen oxidoreductase (R06337_p)
   akg + O2 + Gibberellin A9 <=> CO2 + succ + Gibberellin A51  (periplasm)

230. (gibberellin-1),2-oxoglutarate:oxygen oxidoreductase (R06343_p)
   Gibberellin A51 <=> Gibberellin A51-catabolite  (periplasm)

231. rxn04468 (R06617_p)
   Gibberellin A4 <=> Gibberellin A7  (periplasm)

232. rxn04223 (R06350_p)
   2,3-Dehydro-gibberellin A9 <=> Gibberellin A7  (periplasm)

233. rxn04469 (R06618_p)
   Gibberellin A7 <=> Gibberellin  (periplasm)

234. rxn04220 (R06347_p)
   Gibberellin A5 <=> Gibberellin  (periplasm)

235. rxn04470 (R06619_p)
   Gibberellin A4 <=> Gibberellin 1  (periplasm)

236. rxn04219 (R06346_p)
   Gibberellin 20 <=> Gibberellin A5  (periplasm)

237. rxn04204 (R06331_p)
   Gibberellin A24 <=> Gibberellin 19  (periplasm)

238. rxn04222 (R06349_p)
   Gibberellin A9 <=> 2,3-Dehydro-gibberellin A9  (periplasm)

239. rxn04207 (R06334_p)
   Gibberellin A15 open lactone <=> Gibberellin A37 open lactone  (periplasm)

240. rxn04197 (R06324_p)
   Gibberellin A14 <=> Gibberellin A37 open lactone  (periplasm)

241. rxn04202 (R06329_p)
   Gibberellin A12 <=> Gibberellin A53  (periplasm)

242. rxn04213 (R06340_p)
   Gibberellin A53 aldehyde <=> Gibberellin A53  (periplasm)

243. rxn04206 (R06333_p)
   Gibberellin A12 <=> Gibberellin A14  (periplasm)

244. rxn04212 (R06339_p)
   Gibberellin A14 aldehyde <=> Gibberellin A14  (periplasm)

245. rxn04201 (R06328_p)
   Gibberellin A12 aldehyde <=> Gibberellin A53 aldehyde  (periplasm)

246. rxn04214 (R06341_p)
   Gibberellin A12 aldehyde <=> Gibberellin A14 aldehyde  (periplasm)

247. ent-Kaur-16-en-19-oate,NADPH:oxygen oxidoreductase (hydroxylating) (R06296_p)
   H+ + O2 + NADPH + (-)-Kaur-16-en-7beta-ol-19-oic acid <=> H2O + NADP+ + 6beta,7beta-Dihydroxykaurenoic acid  (periplasm)

248. OsDTC1 (R09119_p)
   Copalyl diphosphate <=> Diphosphate + 5beta,8alpha,9beta,10alpha,14beta-13-ethenyl-14-methylpodocarp-12-ene  (periplasm)

249. Copalyl-diphosphate diphosphate-lyase (cyclizing) (R09120_p)
   Copalyl diphosphate <=> Diphosphate + C18227  (periplasm)

250. OsKS5 (R09121_p)
   Copalyl diphosphate <=> Diphosphate + 5beta,9beta,10alpha,13alpha-pimara-8(14),15-diene  (periplasm)

251. (+)-Copalyl-diphosphate lyase (decyclizing) (R06298_p)
   Geranylgeranyl diphosphate <=> (+)-Copalyl diphosphate  (periplasm)

252. Copalyl-diphosphate diphosphate-lyase (cyclizing) (R06300_p)
   (+)-Copalyl diphosphate <=> Diphosphate + (+)-Sandaracopimaradiene  (periplasm)

253. Copalyl-diphosphate diphosphate-lyase (cyclizing) (R06301_p)
   (+)-Copalyl diphosphate <=> Diphosphate + Abietadiene  (periplasm)

254. rxn04224 (R06351_p)
   H+ + O2 + NADPH + Abietadiene <=> H2O + NADP+ + Abietol  (periplasm)

255. rxn04227 (R06354_p)
   H+ + O2 + NADPH + Abietol <=> 2 H2O + NADP+ + Abietal  (periplasm)

256. rxn04230 (R06357_p)
   H2O + NAD+ + Abietal <=> 2 H+ + NADH + Abietate  (periplasm)

257. Copalyl-diphosphate diphosphate-lyase (cyclizing) (R06302_p)
   (+)-Copalyl diphosphate <=> Diphosphate + Levopimaradiene  (periplasm)

258. rxn04225 (R06352_p)
   Levopimaradiene <=> Levopimarinol  (periplasm)

259. rxn04228 (R06355_p)
   Levopimarinol <=> Levopimarinal  (periplasm)

260. rxn04231 (R06358_p)
   Levopimarinal <=> L-Pimaric acid  (periplasm)

261. Copalyl-diphosphate diphosphate-lyase (cyclizing) (R06303_p)
   (+)-Copalyl diphosphate <=> Diphosphate + Neoabietadiene  (periplasm)

262. rxn04226 (R06353_p)
   Neoabietadiene <=> Neoabietol  (periplasm)

263. rxn04229 (R06356_p)
   Neoabietol <=> Neoabietal  (periplasm)

264. rxn04232 (R06359_p)
   Neoabietal <=> Neoabietic acid  (periplasm)

265. Copalyl-diphosphate diphosphate-lyase (cyclizing) (R06304_p)
   (+)-Copalyl diphosphate <=> Diphosphate + Palustradiene  (periplasm)

266. R09108 (R09108_p)
   Palustradiene <=> Palustradienol  (periplasm)

267. R09109 (R09109_p)
   Palustradienol <=> Palustradienal  (periplasm)

268. R09110 (R09110_p)
   Palustradienal <=> NSC 148945  (periplasm)

269. Copalyl diphosphate-lyase (isopimara-7,15-diene-forming) (R09111_p)
   (+)-Copalyl diphosphate <=> Diphosphate + (+)-isopimara-7,15-diene  (periplasm)

270. R09112 (R09112_p)
   (+)-isopimara-7,15-diene <=> (13S)-pimara-7,15-dien-18-ol  (periplasm)

271. R09113 (R09113_p)
   (13S)-pimara-7,15-dien-18-ol <=> (13S)-pimara-7,15-dien-18-al  (periplasm)

272. R09114 (R09114_p)
   (13S)-pimara-7,15-dien-18-al <=> Isopimaric acid  (periplasm)

273. Geranylgeranyl-diphosphate diphosphate-lyase (cyclizing, taxadiene (R06305_p)
   Geranylgeranyl diphosphate <=> Diphosphate + Taxa-4,11-diene  (periplasm)

274. Taxa-4,11-diene,hydrogen-donor:oxygen oxidoreductase (R06306_p)
   O2 + AH2 + Taxa-4,11-diene <=> H2O + A + Taxa-4(20),11(12)-dien-5alpha-ol  (periplasm)

275. 13-O-beta-Phenylalanoylbaccatin III 2'-hydroxylase (R08173_p)
   O2 + AH2 + 3'-N-Debenzoyl-2'-deoxytaxol <=> H2O + A + 3'-N-Debenzoyltaxol  (periplasm)

276. benzoyl-CoA:3'-N-debenzoyltaxol 3'-N-benzoyltransferase (R08171_p)
   Benzoyl-CoA + 3'-N-Debenzoyltaxol <=> CoA + Paclitaxel  (periplasm)

277. Acetyl-CoA:taxa-4(20),11-dien-5alpha-ol O-acetyltransferase (R06307_p)
   Acetyl-CoA + Taxa-4(20),11(12)-dien-5alpha-ol <=> CoA + Taxa-4(20),11(12)-dien-5alpha-yl acetate  (periplasm)

278. Taxa-4(20),11-dien-5alpha-yl acetate,NADPH:oxygen oxidoreductase (R06309_p)
   H+ + O2 + NADPH + Taxa-4(20),11(12)-dien-5alpha-yl acetate <=> H2O + NADP+ + 5alpha-Acetoxytaxa-4(20),11(12)-dien-10beta-ol  (periplasm)

279. rxn04192 (R06319_p)
   5alpha-Acetoxytaxa-4(20),11(12)-dien-10beta-ol <=> 10-Deacetyl-2-debenzoylbaccatin III  (periplasm)

280. Benzoyl-CoA:taxan-2alpha-ol O-benzoyltransferase (R06310_p)
   Benzoyl-CoA + 10-Deacetyl-2-debenzoylbaccatin III <=> CoA + 10-Deacetylbaccatin III  (periplasm)

281. Acetyl-CoA:taxan-10beta-ol O-transferase (R06311_p)
   Acetyl-CoA + 10-Deacetylbaccatin III <=> CoA + Baccatin III  (periplasm)

282. amino phenylpropanoyl-CoA:Baccatin III amino (R08172_p)
   Baccatin III + beta-Phenylalanoyl-CoA <=> CoA + 3'-N-Debenzoyl-2'-deoxytaxol  (periplasm)

283. rxn04191 (R06318_p)
   Taxa-4(20),11(12)-dien-5alpha,13alpha-diol <=> 10-Deacetyl-2-debenzoylbaccatin III  (periplasm)

284. Taxa-4(20),11-dien-5alpha-ol,NADPH:oxygen oxidoreductase (R06308_p)
   H+ + O2 + NADPH + Taxa-4(20),11(12)-dien-5alpha-ol <=> H2O + NADP+ + Taxa-4(20),11(12)-dien-5alpha,13alpha-diol  (periplasm)

285. rxn04185 (R06312_p)
   Geranylgeranyl diphosphate <=> syn-Copalyl diphosphate  (periplasm)

286. rxn04186 (R06313_p)
   H2O + syn-Copalyl diphosphate <=> Diphosphate + Aphidicolan-16beta-ol  (periplasm)

287. rxn04189 (R06316_p)
   Aphidicolan-16beta-ol <=> Aphidicolin  (periplasm)

288. 9alpha-Copalyl-diphosphate diphosphate-lyase (stemar-13-ene-forming) (R09115_p)
   syn-Copalyl diphosphate <=> Diphosphate + (4aS,6aS,9R,11aR,11bS)-4,4,8,11b-tetramethyl-1,2,3,4,4a,5,6,6a,9,10,11,11b-dodecahydro-9,11a-methanocyclohepta[a]naphthalene  (periplasm)

289. 9alpha-Copalyl-diphosphate diphosphate-lyase [stemod-13(17)-ene-forming] (R09116_p)
   syn-Copalyl diphosphate <=> Diphosphate + (4aS,6aS,8S,11aR,11bS)-4,4,11b-trimethyl-9-methylenetetradecahydro-8,11a-methanocyclohepta[a]naphthalene  (periplasm)

290. 9alpha-Copalyl-diphosphate diphosphate-lyase (9beta-pimara-7,15-diene-forming) (R09117_p)
   syn-Copalyl diphosphate <=> Diphosphate + (-)-9beta-pimara-7,15-diene  (periplasm)

291. R09118 (R09118_p)
   (-)-9beta-pimara-7,15-diene <=> 3beta-Hydroxy-9beta-pimara-7,15-diene-19,6beta-olide  (periplasm)

292. 3beta-hydroxy-9beta-pimara-7,15-diene-19,6beta-olide:NAD+oxidoreductase (R08916_p)
   NAD+ + 3beta-Hydroxy-9beta-pimara-7,15-diene-19,6beta-olide <=> H+ + NADH + Momilactone A  (periplasm)

293. 3beta-hydroxy-9beta-pimara-7,15-diene-19,6beta-olide:NADP+oxidoreductase (R08917_p)
   NADP+ + 3beta-Hydroxy-9beta-pimara-7,15-diene-19,6beta-olide <=> H+ + NADPH + Momilactone A  (periplasm)

294. rxn04194 (R06321_p)
   Geranylgeranyl diphosphate <=> Cembrene  (periplasm)

295. geranyl-diphosphate diphosphohydrolase (R08993_p)
   H2O + Geranylgeranyl diphosphate <=> Diphosphate + Geranylgeraniol  (periplasm)

296. GGOH-18-hydroxylase (R09122_p)
   H+ + O2 + NADPH + Geranylgeraniol <=> H2O + NADP+ + (2Z,6E)-2-[(3E)-4,8-dimethylnona-3,7-dien-1-yl]-6-methylocta-2,6-diene-1,8-diol  (periplasm)

297. Geranylgeranyl diphosphate-lyase (fusicocca-2,10(14)-diene-forming) (R09123_p)
   Geranylgeranyl diphosphate <=> Diphosphate + Fusicocca-2,10(14)-diene  (periplasm)